# Fatty acid degradation - Helicobacter pylori Rif1
KEGG pathway her00071
Organism: Helicobacter pylori Rif1 (Prokaryotes > Bacteria > Campylobacterota > Helicobacter)
Genes are placed on KEGG's reference pathway by orthology. The organism may not use every step.
Class: Metabolism > Lipid metabolism

Reactions
- 3-Oxohexanoyl-CoA <=> Butanoyl-CoA + Acetyl-CoA. Acetyl-CoA + Butanoyl-CoA <=> CoA + 3-Oxohexanoyl-CoA (R01177, EC 2.3.1.9). Catalysed by acetyl-CoA C-acetyltransferase: C695_03555.
- Acetoacetyl-CoA <=> Acetyl-CoA. 2 Acetyl-CoA <=> CoA + Acetoacetyl-CoA (R00238, EC 2.3.1.9). Catalysed by acetyl-CoA C-acetyltransferase: C695_03555.
